One subsystem of BF_SR (itsamit/BovineGut), a genome-scale metabolic model of an organism or community that the file does not name: 25 reactions and 19 genes.
The model file names no subsystems; reactions are grouped by the subsystem or pathway that their identifiers have in BiGG, VMH, KEGG or MetaCyc, so a group may be only a fragment of its pathway.

1. dimethyallyl diphosphate:NADP+ oxidoreductase, EC 1.17.1.2
   NADPH + 1-Hydroxy-2-methyl-2-butenyl 4-diphosphate + H+ -> NADP + DMAPP + H2O  (c0sr)
   Genes: fig|6666666.1104745.peg.610

2. Dimethylallyl-diphosphate:isopentenyl-diphosphate, EC 2.5.1.1
   Isopentenyldiphosphate + DMAPP -> Geranyldiphosphate + PPi + H+  (c0sr)
   Genes: unknown genes and (fig|6666666.1104745.peg.521)

3. Geranyl-diphosphate:isopentenyl-diphosphate geranyltrans-transferase, EC 2.5.1.10
   Isopentenyldiphosphate + Geranyldiphosphate -> PPi + H+ + Farnesyldiphosphate  (c0sr)
   Genes: ((fig|6666666.1104745.peg.521) and unknown genes or fig|6666666.1104745.peg.521

4. trans trans Farnesyl diphosphate isopentenyl diphosphate farnesyltranstransferase, EC 2.5.1.29
   Isopentenyldiphosphate + Farnesyldiphosphate -> Geranylgeranyl diphosphate + PPi + H+  (c0sr)
   Genes: fig|6666666.1104745.peg.30 or fig|6666666.1104745.peg.2654

5. Undecaprenyl diphosphate synthase, EC 2.5.1.31
   8 Isopentenyldiphosphate + Farnesyldiphosphate <-> Bactoprenyl diphosphate + 8 PPi + 8 H+  (c0sr)
   Genes: fig|6666666.1104745.peg.1134

6. 1-Deoxy-D-xylulose-5-phosphate isomeroreductase, EC 1.1.1.267
   2-C-methyl-D-erythritol4-phosphate + NADP <-> 1-deoxy-D-xylulose5-phosphate + NADPH + H+  (c0sr)
   Genes: fig|6666666.1104745.peg.1136

7. 1-hydroxy-2-methyl-2-(E)-butenyl 4-diphosphate reductase (dmpp), EC 1.17.1.2
   NADH + H+ + 1-Hydroxy-2-methyl-2-butenyl 4-diphosphate -> H2O + NAD + DMAPP  (c0sr)
   Genes: fig|6666666.1104745.peg.610

8. isopentenyl diphosphate NAD plus oxidoreductase, EC 1.17.1.2
   NADH + H+ + 1-Hydroxy-2-methyl-2-butenyl 4-diphosphate -> H2O + NAD + Isopentenyldiphosphate  (c0sr)
   Genes: fig|6666666.1104745.peg.610

9. CTP: 2-C-Methyl-D-erythritol 4-phosphate cytidylyltransferase, EC 2.7.7.60
   CTP + 2-C-methyl-D-erythritol4-phosphate <-> PPi + 4--cytidine5-diphospho-2-C-methyl-D-erythritol  (c0sr)
   Genes: fig|6666666.1104745.peg.717

10. ATP 4 Cytidine 5 diphospho 2 C methyl D erythritol 2 phosphotransferase, EC 2.7.1.148
   4--cytidine5-diphospho-2-C-methyl-D-erythritol + ATP <-> ADP + H+ + 2-phospho-4--cytidine5-diphospho-2-C-methyl-D-erythritol  (c0sr)
   Genes: fig|6666666.1104745.peg.895

11. 2 Phospho 4 cytidine 5 diphospho 2 C methyl D erythritol CMP lyase cyclizing, EC 4.6.1.12
   2-phospho-4--cytidine5-diphospho-2-C-methyl-D-erythritol <-> 2-C-methyl-D-erythritol2-4-cyclodiphosphate + CMP  (c0sr)
   Genes: fig|6666666.1104745.peg.716

12. isopentenyl-diphosphate:NAD(P)+ oxidoreductase, EC 1.17.1.2
   NADPH + H+ + 1-Hydroxy-2-methyl-2-butenyl 4-diphosphate -> H2O + NADP + Isopentenyldiphosphate  (c0sr)
   Genes: fig|6666666.1104745.peg.610

13. dimethyallyl diphosphate:NADP+ oxidoreductase, EC 1.17.1.2
   1-Hydroxy-2-methyl-2-butenyl 4-diphosphate + NADPH + H+ -> DMAPP + H2O + NADP  (c0bf)
   Genes: fig|6666666.1032887.peg.3748

14. Dimethylallyl-diphosphate:isopentenyl-diphosphate, EC 2.5.1.1
   Isopentenyldiphosphate + DMAPP -> Geranyldiphosphate + PPi + H+  (c0bf)
   Genes: unknown gene and (fig|6666666.1032887.peg.3363) and unknown genes

15. Geranyl-diphosphate:isopentenyl-diphosphate geranyltrans-transferase, EC 2.5.1.10
   Isopentenyldiphosphate + Geranyldiphosphate -> PPi + H+ + Farnesyldiphosphate  (c0bf)
   Genes: unknown genes and (fig|6666666.1032887.peg.3363) and unknown gene) or fig|6666666.1032887.peg.3363

16. trans trans Farnesyl diphosphate isopentenyl diphosphate farnesyltranstransferase, EC 2.5.1.29
   Isopentenyldiphosphate + Farnesyldiphosphate -> Geranylgeranyl diphosphate + PPi + H+  (c0bf)
   Genes: fig|6666666.1032887.peg.2249

17. Undecaprenyl diphosphate synthase, EC 2.5.1.31
   8 Isopentenyldiphosphate + Farnesyldiphosphate <-> Bactoprenyl diphosphate + 8 PPi + 8 H+  (c0bf)
   Genes: fig|6666666.1032887.peg.3337

18. 1-Deoxy-D-xylulose-5-phosphate isomeroreductase, EC 1.1.1.267
   2-C-methyl-D-erythritol4-phosphate + NADP <-> 1-deoxy-D-xylulose5-phosphate + NADPH + H+  (c0bf)
   Genes: fig|6666666.1032887.peg.3339

19. 1-hydroxy-2-methyl-2-(E)-butenyl 4-diphosphate reductase (dmpp), EC 1.17.1.2
   NADH + H+ + 1-Hydroxy-2-methyl-2-butenyl 4-diphosphate -> H2O + NAD + DMAPP  (c0bf)
   Genes: fig|6666666.1032887.peg.3748

20. ATP:(R)-mevalonate 5-phosphotransferase, EC 2.7.1.36
   Mevalonic acid + ATP <-> 5-phosphomevalonate + ADP + H+  (c0bf)
   Genes: fig|6666666.1032887.peg.825 or fig|6666666.1032887.peg.1024

21. isopentenyl diphosphate NAD plus oxidoreductase, EC 1.17.1.2
   NADH + H+ + 1-Hydroxy-2-methyl-2-butenyl 4-diphosphate -> H2O + NAD + Isopentenyldiphosphate  (c0bf)
   Genes: fig|6666666.1032887.peg.3748

22. CTP: 2-C-Methyl-D-erythritol 4-phosphate cytidylyltransferase, EC 2.7.7.60
   CTP + 2-C-methyl-D-erythritol4-phosphate <-> PPi + 4--cytidine5-diphospho-2-C-methyl-D-erythritol  (c0bf)
   Genes: fig|6666666.1032887.peg.1892

23. ATP 4 Cytidine 5 diphospho 2 C methyl D erythritol 2 phosphotransferase, EC 2.7.1.148
   4--cytidine5-diphospho-2-C-methyl-D-erythritol + ATP <-> ADP + H+ + 2-phospho-4--cytidine5-diphospho-2-C-methyl-D-erythritol  (c0bf)
   Genes: fig|6666666.1032887.peg.3126

24. 2 Phospho 4 cytidine 5 diphospho 2 C methyl D erythritol CMP lyase cyclizing, EC 4.6.1.12
   2-phospho-4--cytidine5-diphospho-2-C-methyl-D-erythritol <-> 2-C-methyl-D-erythritol2-4-cyclodiphosphate + CMP  (c0bf)
   Genes: fig|6666666.1032887.peg.2467

25. isopentenyl-diphosphate:NAD(P)+ oxidoreductase, EC 1.17.1.2
   NADPH + H+ + 1-Hydroxy-2-methyl-2-butenyl 4-diphosphate -> H2O + NADP + Isopentenyldiphosphate  (c0bf)
   Genes: fig|6666666.1032887.peg.3748

Genes: fig|6666666.1104745.peg.610, fig|6666666.1104745.peg.30, fig|6666666.1104745.peg.2654, fig|6666666.1104745.peg.1136, fig|6666666.1104745.peg.716, fig|6666666.1104745.peg.895, fig|6666666.1104745.peg.717, fig|6666666.1104745.peg.521, fig|6666666.1104745.peg.1134, fig|6666666.1032887.peg.3748, fig|6666666.1032887.peg.2249, fig|6666666.1032887.peg.3339, fig|6666666.1032887.peg.2467, fig|6666666.1032887.peg.3126, fig|6666666.1032887.peg.825, fig|6666666.1032887.peg.1024, fig|6666666.1032887.peg.1892, fig|6666666.1032887.peg.3363, fig|6666666.1032887.peg.3337

Subsystem: Terpenoid backbone biosynthesis